KBase model GCF_000015745.1: Phenylalanine, tyrosine and tryptophan biosynthesis
Organism: Geobacillus thermodenitrificans NG80-2
19 reactions and 18 genes.
The model file names no subsystems; reactions are grouped by the subsystem or pathway that their identifiers have in BiGG, VMH, KEGG or MetaCyc, so a group may be only a fragment of its pathway.

- ATP + Shikimate <-> ADP + H+ + 3-phosphoshikimate in the cytosol. ATP:shikimate 3-phosphotransferase (EC 2.7.1.71), encoded by GTNG_RS10070.
- Phosphoenolpyruvate + 3-phosphoshikimate <-> Phosphate + 5-O--1-Carboxyvinyl-3-phosphoshikimate in the cytosol. Phosphoenolpyruvate:3-phosphoshikimate 5-O-(1-carboxyvinyl)-transferase (EC 2.5.1.19), encoded by GTNG_RS11075.
- 5-O--1-Carboxyvinyl-3-phosphoshikimate -> Phosphate + Chorismate in the cytosol. 5-O-(1-Carboxyvinyl)-3-phosphoshikimate phosphate-lyase (chorismate-forming) (EC 4.2.3.5), encoded by GTNG_RS11130.
- L-Glutamine + Chorismate -> Pyruvate + L-Glutamate + H+ + Anthranilate in the cytosol. Chorismate pyruvate-lyase (amino-accepting) (EC 4.1.3.27), encoded by GTNG_RS11115 and GTNG_RS00405.
- Anthranilate + PRPP -> PPi + H+ + N-5-phosphoribosyl-anthranilate in the cytosol. N-(5-Phospho-D-ribosyl)anthranilate:pyrophosphate phosphoribosyl-transferase (EC 2.4.2.18), encoded by GTNG_RS11110.
- N-5-phosphoribosyl-anthranilate <-> 1-(2-carboxyphenylamino)-1-deoxyribulose 5-phosphate in the cytosol. N-(5-Phospho-beta-D-ribosyl)anthranilate ketol-isomerase (EC 5.3.1.24), encoded by GTNG_RS11100.
- H+ + 1-(2-carboxyphenylamino)-1-deoxyribulose 5-phosphate -> H2O + CO2 + Indoleglycerol phosphate in the cytosol. 1-(2-Carboxyphenylamino)-1-deoxy-D-ribulose-5-phosphate carboxy-lyase(cyclizing) (EC 4.1.1.48), encoded by GTNG_RS11105.
- Indoleglycerol phosphate <-> Glyceraldehyde3-phosphate + indol in the cytosol. (1S,2R)-1-C-(indol-3-yl)glycerol 3-phosphate D-glyceraldehyde-3-phosphate-lyase (EC 4.1.2.8, 4.2.1.20), encoded by GTNG_RS11090 and GTNG_RS11095.
- L-Serine + indol -> H2O + L-Tryptophan in the cytosol. L-serine hydro-lyase (adding indole; L-tryptophan-forming) (EC 4.2.1.122, 4.2.1.20), encoded by GTNG_RS11090 and GTNG_RS11095.
- Chorismate -> Prephenate in the cytosol. Chorismate pyruvatemutase (EC 5.4.99.5), encoded by GTNG_RS11120.
- NAD + Prephenate -> NADH + CO2 + p-hydroxyphenylpyruvate in the cytosol. Prephenate:NAD+ oxidoreductase(decarboxylating) (EC 1.3.1.12), encoded by GTNG_RS11080.
- NADP + Prephenate -> NADPH + CO2 + p-hydroxyphenylpyruvate in the cytosol. Prephenate:NADP+ oxidoreductase(decarboxylating) (EC 1.3.1.13), encoded by GTNG_RS11080.
- H+ + Prephenate -> H2O + CO2 + Phenylpyruvate in the cytosol. prephenate hydro-lyase (decarboxylating; phenylpyruvate-forming) (EC 4.2.1.51, 4.2.1.91), encoded by GTNG_RS13060.
- Oxaloacetate + Pretyrosine <-> L-Aspartate + Prephenate in the cytosol. L-arogenate:2-oxoglutarate aminotransferase (EC 2.6.1.57, 2.6.1.78), encoded by GTNG_RS11085.
- NH3 + Chorismate -> H2O + Pyruvate + H+ + Anthranilate in the cytosol. chorismate pyruvate-lyase (amino-accepting; anthranilate-forming) (EC 4.1.3.27), encoded by GTNG_RS11115 and GTNG_RS00405.
- NADP + Shikimate <-> NADPH + H+ + 3-Dehydroshikimate in the cytosol. Shikimate:NADP+ 3-oxidoreductase (EC 1.1.1.25, 1.1.1.282), encoded by GTNG_RS12700.
- H2O + Phosphoenolpyruvate + D-Erythrose4-phosphate -> Phosphate + DAHP in the cytosol. Phosphoenolpyruvate:D-erythrose-4-phosphate C-(1-carboxyvinyl)transferase (phosphate hydrolysing, 2-carboxy-2-oxoethyl-forming) (EC 2.5.1.54, 4.1.2.15), encoded by GTNG_RS13945.
- DAHP -> Phosphate + 5-Dehydroquinate in the cytosol. 2-Dehydro-3-deoxy-D-arabino-heptonate 7-phosphate phosphate-lyase (cyclyzing) (EC 4.2.3.4), encoded by GTNG_RS11125.
- 5-Dehydroquinate -> H2O + 3-Dehydroshikimate in the cytosol. 3-Dehydroquinate hydro-lyase (EC 4.2.1.10), encoded by GTNG_RS10085.